Nucleotide Salvage Pathway in Bacteroides salyersiae WAL 10018 DSM 18765 JCM 12988
Subsystem of EMBL GEMs Bacteroides salyersiae WAL 10018 DSM 18765 JCM 12988, a genome-scale metabolic model of Bacteroides salyersiae WAL 10018 DSM 18765 JCM 12988. It holds 91 reactions and 41 genes.
The model file names no subsystems; reactions are grouped by the subsystem or pathway that their identifiers have in BiGG, VMH, KEGG or MetaCyc, so a group may be only a fragment of its pathway.

1. Adenylate kinase, EC 2.7.4.3
   AMP + ATP <=> 2 ADP  (cytosol)
   Genes: RB604_RS09900

2. Adentylate kinase (GTP), EC 2.7.4.4
   AMP + GTP <=> ADP + GDP  (cytosol)
   Genes: RB604_RS09900 or WP_005933315.1

3. AMP nucleosidase, EC 3.2.2.4
   AMP + H2O => Adenine + Alpha-D-Ribose 5-phosphate  (cytosol)
   Genes: RB604_RS15865

4. Adenine phosphoribosyltransferase, EC 2.4.2.8
   Adenine + 5-Phospho-alpha-D-ribose 1-diphosphate => AMP + Diphosphate  (cytosol)
   Genes: WP_005927799.1

5. Purine-nucleoside phosphorylase (Adenosine), EC 2.4.2.1
   Adenosine + Phosphate <=> Adenine + Alpha-D-Ribose 1-phosphate  (cytosol)
   Genes: RB604_RS10585 or RB604_RS00410

6. Purine-nucleoside phosphorylase (Deoxyadenosine), EC 2.4.2.1
   Deoxyadenosine + Phosphate <=> 2-Deoxy-D-ribose 1-phosphate + Adenine  (cytosol)
   Genes: RB604_RS10585 or RB604_RS00410

7. Deoxyuridine phosphorylase, EC 2.4.2.4
   Deoxyuridine + Phosphate <=> 2-Deoxy-D-ribose 1-phosphate + Uracil  (cytosol)
   Genes: RB604_RS10585 or RB604_RS00410

8. Purine-nucleoside phosphorylase (Deoxyguanosine), EC 2.4.2.4
   Deoxyguanosine + Phosphate <=> 2-Deoxy-D-ribose 1-phosphate + Guanine  (cytosol)
   Genes: RB604_RS10585 or RB604_RS00410

9. Purine-nucleoside phosphorylase (Deoxyinosine), EC 2.4.2.4
   Deoxyinosine + Phosphate <=> 2-Deoxy-D-ribose 1-phosphate + Hypoxanthine  (cytosol)
   Genes: RB604_RS10585 or RB604_RS00410

10. Hypoxanthine phosphoribosyltransferase (Hypoxanthine), EC 2.4.2.8
   Hypoxanthine + 5-Phospho-alpha-D-ribose 1-diphosphate => IMP + Diphosphate  (cytosol)
   Genes: WP_005924824.1

11. 5'-nucleotidase (IMP), EC 3.1.3.5
   H2O + IMP => Inosine + Phosphate  (cytosol)
   Genes: surE

12. Purine-nucleoside phosphorylase (Inosine), EC 2.4.2.15
   Inosine + Phosphate <=> Hypoxanthine + Alpha-D-Ribose 1-phosphate  (cytosol)
   Genes: RB604_RS10585 or RB604_RS00410

13. Purine-nucleoside phosphorylase (Guanosine), EC 2.4.2.15
   Guanosine + Phosphate <=> Guanine + Alpha-D-Ribose 1-phosphate  (cytosol)
   Genes: RB604_RS10585 or RB604_RS00410

14. Guanine deaminase, EC 3.5.4.3
   Guanine + H+ + H2O => Ammonium + Xanthine  (cytosol)
   Genes: RB604_RS12225

15. Purine-nucleoside phosphorylase (Xanthosine), EC 2.4.2.1
   Phosphate + Xanthosine <=> Alpha-D-Ribose 1-phosphate + Xanthine  (cytosol)
   Genes: RB604_RS10585 or RB604_RS00410

16. Pyrimidine-nucleoside phosphorylase (uracil), EC 2.4.2.3
   Phosphate + Uridine <=> Alpha-D-Ribose 1-phosphate + Uracil  (cytosol)
   Genes: RB604_RS10585

17. Dihydrouracil dehydrogenase (NAD), EC 1.3.1.1
   5,6-dihydrouracil + Nicotinamide adenine dinucleotide <=> H+ + Nicotinamide adenine dinucleotide - reduced + Uracil  (cytosol)

18. Uracil phosphoribosyltransferase, EC 2.4.2.9
   5-Phospho-alpha-D-ribose 1-diphosphate + Uracil => Diphosphate + UMP  (cytosol)
   Genes: upp

19. 5'-nucleotidase (UMP), EC 3.1.3.5
   H2O + UMP => Phosphate + Uridine  (cytosol)
   Genes: WP_005923131.1 or surE or RB604_RS07530

20. Uridine kinase  ATPUridine, EC 2.7.1.48
   ATP + Uridine => ADP + H+ + UMP  (cytosol)
   Genes: udk or RB604_RS02860

21. UMP kinase, EC 2.7.4.4
   ATP + UMP <=> ADP + UDP  (cytosol)
   Genes: pyrH or cmk

22. Uridine kinase (GTP:Uridine), EC 2.7.1.48
   GTP + Uridine => GDP + H+ + UMP  (cytosol)
   Genes: udk or RB604_RS02860

23. Xanthine phosphoribosyltransferase, EC 2.4.2.8
   5-Phospho-alpha-D-ribose 1-diphosphate + Xanthine => Diphosphate + Xanthosine 5'-phosphate  (cytosol)
   Genes: xpt

24. 5'-nucleotidase (XMP), EC 3.1.3.5
   H2O + Xanthosine 5'-phosphate => Phosphate + Xanthosine  (cytosol)
   Genes: WP_005923131.1 or surE

25. Guanine phosphoribosyltransferase, EC 2.4.2.8
   Guanine + 5-Phospho-alpha-D-ribose 1-diphosphate => GMP + Diphosphate  (cytosol)
   Genes: WP_005924824.1 or WP_005927799.1

26. Guanylate kinase (GMP:ATP), EC 2.7.4.8
   ATP + GMP <=> ADP + GDP  (cytosol)
   Genes: WP_005933315.1

27. 5'-nucleotidase (GMP), EC 3.1.3.5
   GMP + H2O => Guanosine + Phosphate  (cytosol)
   Genes: WP_005923131.1 or surE

28. Ap4A synthetase, EC 2.7.7
   2 ATP + H+ => P1,P4-Bis(5'-adenosyl) tetraphosphate + Diphosphate  (cytosol)
   Genes: lysS

29. Ap4A hydrolase, EC 3.6.1.41
   P1,P4-Bis(5'-adenosyl) tetraphosphate + H2O => 2 ADP + 2 H+  (cytosol)

30. ATP amine hydrolysis (spontaneous), EC 3.5.4.18
   ATP + H+ + H2O => ITP + Ammonium  (cytosol)
   Genes: none (spontaneous)

31. Adentylate kinase (ITP)
   AMP + ITP <=> ADP + IDP  (cytosol)
   Genes: RB604_RS09900

32. Nucleoside-triphosphatase (ITP), EC 3.6.1.5
   H2O + ITP => H+ + IDP + Phosphate  (cytosol)
   Genes: rsgA

33. Nucleoside triphosphate pyrophosphorylase (itp), EC 3.6.1.8
   H2O + ITP => H+ + IMP + Diphosphate  (cytosol)
   Genes: WP_005925003.1 or WP_005928106.1

34. Cytosine deaminase, EC 3.5.4.1
   Cytosine + H+ + H2O => Ammonium + Uracil  (cytosol)
   Genes: WP_005925954.1

35. Cytidylate kinase (CMP), EC 2.7.4.25
   ATP + CMP <=> ADP + CDP  (cytosol)
   Genes: cmk

36. Nucleoside-diphosphate kinase (ATP:CDP), EC 2.7.4.6
   ATP + CDP <=> ADP + CTP  (cytosol)
   Genes: WP_005933677.1

37. Nucleoside-triphosphatase (CTP), EC 3.6.1.5
   CTP + H2O => CDP + H+ + Phosphate  (cytosol)
   Genes: rsgA or WP_005928106.1

38. Ribonucleoside-diphosphate reductase (CDP), EC 1.17.4.1
   CDP + Reduced thioredoxin => DCDP + H2O + Oxidized thioredoxin  (cytosol)
   Genes: trxA or RB604_RS00015

39. Cytidylate kinase (dCMP), EC 2.7.4.25
   ATP + DCMP <=> ADP + DCDP  (cytosol)
   Genes: cmk

40. Nucleoside-diphosphate kinase (ATP:dCDP), EC 2.7.4.6
   ATP + DCDP <=> ADP + DCTP  (cytosol)
   Genes: WP_005933677.1

41. Nucleoside triphosphate pyrophosphorylase (dctp), EC 3.6.1.65
   DCTP + H2O => DCMP + H+ + Diphosphate  (cytosol)
   Genes: WP_005925003.1

42. 5'-nucleotidase (dCMP), EC 3.1.3.89
   DCMP + H2O => Deoxycytidine + Phosphate  (cytosol)
   Genes: WP_005923131.1 or surE

43. Deoxycytidine deaminase, EC 3.5.4.5
   Deoxycytidine + H+ + H2O => Deoxyuridine + Ammonium  (cytosol)
   Genes: RB604_RS18450

44. Deoxyuridine kinase (ATP:Deoxyuridine), EC 2.7.1.21
   ATP + Deoxyuridine => ADP + DUMP + H+  (cytosol)
   Genes: WP_005926136.1

45. 5'-nucleotidase (dUMP), EC 3.1.3.89
   DUMP + H2O => Deoxyuridine + Phosphate  (cytosol)
   Genes: WP_005923131.1 or surE or RB604_RS07530

46. Thymidylate synthase, EC 2.1.1.45
   DUMP + 5,10-Methylenetetrahydrofolate => 7,8-Dihydrofolate + DTMP  (cytosol)
   Genes: WP_004326020.1 or RB604_RS20720

47. DTMP kinase, EC 2.7.4.9
   ATP + DTMP <=> ADP + DTDP  (cytosol)

48. Nucleoside-diphosphate kinase (ATP:dTDP), EC 2.7.4.6
   ATP + DTDP <=> ADP + DTTP  (cytosol)
   Genes: WP_005933677.1

49. Nucleoside triphosphate pyrophosphorylase (dttp), EC 3.6.1.19
   DTTP + H2O => DTMP + H+ + Diphosphate  (cytosol)
   Genes: WP_005925003.1

50. 5'-nucleotidase (dTMP), EC 3.1.3.89
   DTMP + H2O => Phosphate + Thymidine  (cytosol)
   Genes: WP_005923131.1 or surE or RB604_RS07530

51. Thymidine kinase (ATP:thymidine), EC 2.7.1.21
   ATP + Thymidine => ADP + DTMP + H+  (cytosol)
   Genes: WP_005926136.1

52. Uridylate kinase (dUMP), EC 2.7.4.9
   ATP + DUMP <=> ADP + DUDP  (cytosol)
   Genes: cmk

53. Nucleoside-diphosphate kinase (ATP:dUDP), EC 2.7.4.6
   ATP + DUDP <=> ADP + DUTP  (cytosol)
   Genes: WP_005933677.1

54. DUTP diphosphatase, EC 3.6.1.23
   DUTP + H2O => DUMP + H+ + Diphosphate  (cytosol)
   Genes: WP_005925003.1 or dut

55. Nucleoside triphosphate pyrophosphorylase (ctp), EC 3.6.1.8
   CTP + H2O => CMP + H+ + Diphosphate  (cytosol)
   Genes: WP_005925003.1

56. Ribonucleoside triphosphate reductase  CTP, EC 1.17.4.2
   CTP + Reduced thioredoxin => DCTP + H2O + Oxidized thioredoxin  (cytosol)
   Genes: WP_005928279.1 or RB604_RS20520

57. Diguanylate cyclase
   2 GTP => 2 Diphosphate + Cyclic diguanosine monophosphate  (cytosol)
   Genes: WP_005925172.1 or WP_005929646.1 or WP_005931216.1 or WP_005934619.1

58. GTP amine hydrolysis (spontaneous)
   GTP + H+ + H2O => Ammonium + XTP  (cytosol)
   Genes: none (spontaneous)

59. Nucleoside triphosphate pyrophosphorylase (xtp), EC 3.6.1.66
   H2O + XTP => H+ + Diphosphate + Xanthosine 5'-phosphate  (cytosol)
   Genes: WP_005928106.1

60. Linear diguanylate phosphodiesterase
   H2O + 5-Phosphoguanylyl(3->5)guanosine => 2 GMP + H+  (cytosol)

61. Nucleoside-diphosphate kinase (ATP:GDP), EC 2.7.4.6
   ATP + GDP <=> ADP + GTP  (cytosol)
   Genes: WP_005933677.1

62. Nucleoside-diphosphate kinase (ATP:UDP), EC 2.7.4.6
   ATP + UDP <=> ADP + UTP  (cytosol)
   Genes: WP_005933677.1

63. Nucleoside triphosphate pyrophosphorylase (utp), EC 3.6.1.8
   H2O + UTP => H+ + Diphosphate + UMP  (cytosol)
   Genes: WP_005925003.1

64. Ribonucleoside triphosphate reductase  UTP, EC 1.17.4.2
   Reduced thioredoxin + UTP => DUTP + H2O + Oxidized thioredoxin  (cytosol)
   Genes: WP_005928279.1 or RB604_RS20520

65. Nicotinate-nucleotide adenylyltransferase, EC 2.7.7.18
   ATP + H+ + Nicotinate D-ribonucleotide <=> Deamino-NAD+ + Diphosphate  (cytosol)
   Genes: WP_005933316.1

66. 5'-nucleotidase (CMP), EC 3.1.3.91
   CMP + H2O => Cytidine + Phosphate  (cytosol)
   Genes: WP_005923131.1 or surE

67. Cytidine deaminase, EC 3.5.4.5
   Cytidine + H+ + H2O => Ammonium + Uridine  (cytosol)
   Genes: RB604_RS18450

68. ATP:cytidine 5'-phosphotransferase, EC 2.7.1.48
   ATP + Cytidine => ADP + CMP + H+  (cytosol)
   Genes: udk

69. Cytidine kinase (GTP), EC 2.7.1.48
   Cytidine + GTP => CMP + GDP + H+  (cytosol)
   Genes: udk or RB604_RS02860

70. 5'-nucleotidase (AMP), EC 3.1.3.5
   AMP + H2O => Adenosine + Phosphate  (cytosol)
   Genes: WP_005923131.1 or surE

71. Adenosine kinase, EC 2.7.1.74
   Adenosine + ATP => ADP + AMP + H+  (cytosol)
   Genes: RB604_RS09900 or RB604_RS06035 or RB604_RS02910

72. Nucleoside-triphosphatase (GTP), EC 3.6.5.6
   GTP + H2O => GDP + H+ + Phosphate  (cytosol)
   Genes: rsgA or WP_005928106.1

73. Nucleoside triphosphate pyrophosphorylase (gtp), EC 3.6.1.8
   GTP + H2O => GMP + H+ + Diphosphate  (cytosol)
   Genes: WP_005925003.1

74. Nucleoside triphosphate pyrophosphorylase (atp), EC 3.6.1.8
   ATP + H2O => AMP + H+ + Diphosphate  (cytosol)
   Genes: WP_005925003.1

75. Ribonucleoside-diphosphate reductase (ADP), EC 1.17.4.1
   ADP + Reduced thioredoxin => DADP + H2O + Oxidized thioredoxin  (cytosol)
   Genes: trxA or RB604_RS00015

76. Deoxyadenylate kinase, EC 2.7.4.3
   ATP + DAMP <=> ADP + DADP  (cytosol)
   Genes: RB604_RS09900 or WP_005933256.1

77. Nucleoside-diphosphate kinase (ATP:dADP), EC 2.7.4.6
   ATP + DADP <=> ADP + DATP  (cytosol)
   Genes: WP_005933677.1

78. DATP amine hydrolysis (spontaneous)
   DATP + H+ + H2O => DITP + Ammonium  (cytosol)
   Genes: none (spontaneous)

79. Nucleoside triphosphate pyrophosphorylase (ditp), EC 3.6.1.66
   DITP + H2O => DIMP + H+ + Diphosphate  (cytosol)
   Genes: WP_005925003.1 or WP_005928106.1

80. 5'-nucleotidase (dIMP)
   DIMP + H2O => Deoxyinosine + Phosphate  (cytosol)

81. Nucleoside triphosphate pyrophosphorylase (datp), EC 3.6.1.19
   DATP + H2O => DAMP + H+ + Diphosphate  (cytosol)
   Genes: WP_005925003.1

82. 5'-nucleotidase (dAMP), EC 3.1.3.89
   DAMP + H2O => Deoxyadenosine + Phosphate  (cytosol)
   Genes: WP_005923131.1 or surE

83. Ribonucleoside-diphosphate reductase (GDP), EC 1.17.4.1
   GDP + Reduced thioredoxin => DGDP + H2O + Oxidized thioredoxin  (cytosol)
   Genes: trxA or RB604_RS00015

84. Deoxyguanylate kinase (dGMP:ATP), EC 2.7.4.8
   ATP + DGMP <=> ADP + DGDP  (cytosol)
   Genes: WP_005933315.1

85. Nucleoside-diphosphate kinase (ATP:dGDP), EC 2.7.4.6
   ATP + DGDP <=> ADP + DGTP  (cytosol)
   Genes: WP_005933677.1

86. Nucleoside triphosphate pyrophosphorylase (dgtp), EC 3.6.1.19
   DGTP + H2O => DGMP + H+ + Diphosphate  (cytosol)
   Genes: WP_005925003.1

87. 5'-nucleotidase (dGMP), EC 3.1.3.89
   DGMP + H2O => Deoxyguanosine + Phosphate  (cytosol)
   Genes: WP_005923131.1 or surE

88. Nucleoside triphosphate tripolyhydrolase, EC 3.1.5.1
   DGTP + H2O => Deoxyguanosine + Inorganic triphosphate  (cytosol)
   Genes: RB604_RS05860

89. Ribonucleoside-diphosphate reductase (UDP), EC 1.17.4.1
   Reduced thioredoxin + UDP => DUDP + H2O + Oxidized thioredoxin  (cytosol)
   Genes: trxA or RB604_RS00015

90. Ribonucleoside triphosphate reductase  ATP, EC 1.17.4.2
   ATP + Reduced thioredoxin => DATP + H2O + Oxidized thioredoxin  (cytosol)
   Genes: WP_005928279.1 or RB604_RS20520

91. Ribonucleoside triphosphate reductase  GTP, EC 1.17.4.2
   GTP + Reduced thioredoxin => DGTP + H2O + Oxidized thioredoxin  (cytosol)
   Genes: WP_005928279.1 or RB604_RS20520

Genes: RB604_RS09900, WP_005933315.1, RB604_RS06035, RB604_RS02910, WP_005927799.1, RB604_RS15865, lysS, WP_005925954.1, RB604_RS18450, udk, RB604_RS02860, cmk, WP_005933256.1, WP_005925172.1, WP_005929646.1, WP_005931216.1, WP_005934619.1, WP_005926136.1, RB604_RS10585, RB604_RS00410, WP_005925003.1, dut, RB604_RS12225, WP_005924824.1, WP_005933677.1, WP_005933316.1, WP_005923131.1, surE, RB604_RS07530, rsgA, WP_005928106.1, RB604_RS05860, trxA, RB604_RS00015, WP_005928279.1, RB604_RS20520, WP_004326020.1, RB604_RS20720, pyrH, upp, xpt